Flavonoid, isoflavonoid, and polyphenol metabolism in Cutibacterium acnes HL050PA1
Subsystem of AGORA2 Cutibacterium acnes HL050PA1, a genome-scale metabolic model of Cutibacterium acnes HL050PA1, version 2.01. It holds 18 reactions and 19 genes.

1. S-Adenosyl-L-methionine:zymosterol C-methyltransferase
   S-Adenosyl-L-methionine + zymosterol <=> S-Adenosyl-L-homocysteine + Fecosterol + H+  (cytosol)
   Genes: WP_002514671.1 or HMPREF9598_RS03015

2. S-Adenosyl-L-methionine: Cycloartenol Methyltransferase
   S-Adenosyl-L-methionine + Cycloartenol <=> 24-Methylenecycloartanol + S-Adenosyl-L-homocysteine + H+  (cytosol)
   Genes: HMPREF9598_RS03015 or WP_002514671.1

3. Deoxylimonate A-ring-lactonohydrolase
   Deoxylimonate + H2O <=> Deoxylimononic acid D-ring-lactone + H+  (cytosol)
   Genes: WP_073860679.1 or HMPREF9598_RS07775 or HMPREF9598_RS07770 or WP_002518388.1 or WP_002515422.1 or HMPREF9598_RS09440

4. Gamma-Coniceine reductase
   gamma-Coniceine + NADPH <=> Coniine + NADP+  (cytosol)
   Genes: WP_002525094.1

5. hydroxycinnamoyl-CoA:anthocyanidin 3,5-diglucoside 5-O-glucoside-6-O-hydroxycinnamoyltransferase
   Caffeoyl-CoA + Pelargonidin 3,5-di-beta-D-glucoside <=> CoA + H+ + Pelargonidin 3-glucoside 5-caffeoylglucoside  (cytosol)
   Genes: HMPREF9598_RS06290 or HMPREF9598_RS00105

6. hydroxycinnamoyl-CoA:anthocyanidin 3,5-diglucoside 5-O-glucoside-6-O-hydroxycinnamoyltransferase
   Caffeoyl-CoA + Delphinidin 3,5-diglucoside <=> CoA + Delphinidin 3-glucoside 5-caffoyl-glucoside + H+  (cytosol)
   Genes: HMPREF9598_RS06290 or HMPREF9598_RS00105

7. hydroxycinnamoyl-CoA:anthocyanidin 3,5-diglucoside 5-O-glucoside-6-O-hydroxycinnamoyltransferase
   4-coumaroyl-CoA(4-) + Pelargonidin 3,5-di-beta-D-glucoside <=> Pelargonidin 3-O-beta-D-glucoside 5-O-(6-coumaroyl-beta-D-glucoside) + CoA  (cytosol)
   Genes: HMPREF9598_RS06290 or HMPREF9598_RS00105

8. hydroxycinnamoyl-CoA:anthocyanidin 3,5-diglucoside 5-O-glucoside-6-O-hydroxycinnamoyltransferase
   4-coumaroyl-CoA(4-) + Delphinidin 3,5-diglucoside <=> Delphinidin 3-O-beta-D-glucoside 5-O-(6-coumaroyl-beta-D-glucoside) + CoA  (cytosol)
   Genes: HMPREF9598_RS06290 or HMPREF9598_RS00105

9. hydroxycinnamoyl-CoA:anthocyanidin 3,5-diglucoside 5-O-glucoside-6-O-hydroxycinnamoyltransferase
   Caffeoyl-CoA + Cyanin <=> Cyanidin 3-glucoside 5-caffeoylglucoside + CoA + H+  (cytosol)
   Genes: HMPREF9598_RS00105 or HMPREF9598_RS06290

10. hydroxycinnamoyl-CoA:anthocyanidin 3,5-diglucoside 5-O-glucoside-6-O-hydroxycinnamoyltransferase
   4-coumaroyl-CoA(4-) + Cyanin <=> Cyanidin 3-O-beta-D-glucoside 5-O-(6-coumaroyl-beta-D-glucoside) + CoA  (cytosol)
   Genes: HMPREF9598_RS06290 or HMPREF9598_RS00105

11. 2-hydroxy-2,3-dihydrodaidzein:NADP+ 2-oxidoreductase
   2-Hydroxydihydrodaidzein + NADP+ <=> 2-Hydroxydaidzein + H+ + NADPH  (cytosol)
   Genes: WP_002515063.1

12. Malonyl-CoA:anthranilate N-malonyltransferase
   anthranilate + Malonyl-CoA <=> CoA + N-Malonylanthranilate  (cytosol)
   Genes: WP_002515195.1 or HMPREF9598_RS07600

13. (R)-mandelate:NAD+ 2-oxidoreductase
   NAD+ + (R)-Mandelate <=> Benzoylformate + H+ + NADH  (cytosol)
   Genes: HMPREF9598_RS01130 or WP_002517116.1

14. (R)-(+)-Citronellal:NAD+ Oxidoreductase
   H2O + NAD+ + (R)-(+)-Citronellal <=> Citronellate + 2 H+ + NADH  (cytosol)
   Genes: HMPREF9598_RS01130 or WP_002517116.1

15. (S)-(-)-Citronellal:NAD+ Oxidoreductase
   H2O + NAD+ + (S)-3,7-Dimethyloct-6-enal <=> Citronellate + 2 H+ + NADH  (cytosol)
   Genes: WP_002517116.1 or HMPREF9598_RS01130

16. UDPglucose:gibberellin 2-O-beta-D-glucosyltransferase
   Gibberellin 3 + UDPglucose <=> Gibberellin 2-O-beta-D-glucoside + H+ + UDP  (cytosol)
   Genes: WP_002544958.1

17. violaxanthin-neoxanthin isomerase (epoxide-opening)
   Violaxanthin <=> Neoxanthin  (cytosol)
   Genes: HMPREF9598_RS00915 or WP_002517204.1

18. violaxanthin-neoxanthin isomerase (epoxide-opening)
   9-cis-Neoxanthin <=> 9-cis-Violaxanthin  (cytosol)
   Genes: HMPREF9598_RS00915 or WP_002517204.1

Genes: WP_002514671.1, HMPREF9598_RS03015, WP_073860679.1, HMPREF9598_RS07775, HMPREF9598_RS07770, WP_002518388.1, WP_002515422.1, HMPREF9598_RS09440, WP_002525094.1, HMPREF9598_RS06290, HMPREF9598_RS00105, WP_002515063.1, WP_002515195.1, HMPREF9598_RS07600, HMPREF9598_RS01130, WP_002517116.1, WP_002544958.1, HMPREF9598_RS00915, WP_002517204.1